One subsystem of KBase model GCF_000007865.1, a genome-scale metabolic model of Mycobacterium avium subsp. paratuberculosis K-10: 3 reactions and 7 genes.
The model file names no subsystems; reactions are grouped by the subsystem or pathway that their identifiers have in BiGG, VMH, KEGG or MetaCyc, so a group may be only a fragment of its pathway.

reaction | equation | compartment | EC | gene rule | PMID
fumarate reductase | Fumarate + 2-Demethylmenaquinol 8 <=> Succinate + 2-Demethylmenaquinone 8 | cytosol | 1.3.99.1 | (MAP_RS17700 and MAP_RS18965) or (MAP_RS17695 and MAP_RS17690) or (MAP_RS17705 and MAP_RS17700 and MAP_RS18960 and MAP_RS18965) | -
fumarate reductase | Fumarate + Menaquinol 8 <=> Succinate + Menaquinone 8 | cytosol | 1.3.99.1 | (MAP_RS17700 and MAP_RS18965) or (MAP_RS17695 and MAP_RS17690) or (MAP_RS17705 and MAP_RS17700 and MAP_RS18960 and MAP_RS18965) | -
Malate dehydrogenase (menaquinone 8 as acceptor) | L-Malate + Menaquinone 8 => Oxaloacetate + Menaquinol 8 | cytosol | 1.1.99.16 | MAP_RS14950 | -

Subsystem: Citric Acid Cycle